One subsystem of Mergem of model_cgriseus translated to metanetx (mergem v1.1.0) (natJimenez/eukaryo_methods), a genome-scale metabolic model of an organism or community that the file does not name: 12 reactions and 12 genes.
The model file names no subsystems; reactions are grouped by the subsystem or pathway that their identifiers have in BiGG, VMH, KEGG or MetaCyc, so a group may be only a fragment of its pathway.

1. 3-Hydroxy-3-(4-methylpent-3-en-1-yl)glutaryl-CoA <=> 7-Methyl-3-oxo-6-octenoyl-CoA + Acetate, EC 4.1.3.4
   3-Hydroxy-3-(4-methylpent-3-en-1-yl)glutaryl-CoA <-> Acetate + 7-Methyl-3-oxo-6-octenoyl-CoA  (mitochondria)
   Genes: EGW04774_1 or EGW04773_1

2. 3-Hydroxy-3-(4-methylpent-3-en-1-yl)glutaryl-CoA <=> 7-Methyl-3-oxo-6-octenoyl-CoA + Acetate, EC 4.1.3.4, 4.1.3.26
   3-Hydroxy-3-(4-methylpent-3-en-1-yl)glutaryl-CoA <-> Acetate + 7-Methyl-3-oxo-6-octenoyl-CoA  (cytoplasmic)
   Genes: EGW04774_1 or EGW04773_1

3. 7-Methyl-3-oxo-6-octenoyl-CoA + CoA <=> 5-Methylhex-4-enoyl-CoA + Acetyl-CoA, EC 2.3.1.16
   7-Methyl-3-oxo-6-octenoyl-CoA + CoA <-> 5-Methylhex-4-enoyl-CoA + Acetyl-CoA  (cytoplasmic)
   Genes: EGV97950_1 or EGW05870_1 or EGV95843_1 or EGW00823_1

4. 5-Methyl-3-oxo-4-hexenoyl-CoA + CoA <=> 3-Methylcrotonyl-CoA + Acetyl-CoA, EC 2.3.1.16
   5-Methyl-3-oxo-4-hexenoyl-CoA + CoA <-> 3-Methylcrotonyl-CoA + Acetyl-CoA  (cytoplasmic)
   Genes: EGW00823_1 or EGV95843_1 or EGW05870_1 or EGV97950_1

5. 7-Methyl-3-oxo-6-octenoyl-CoA + CoA <=> 5-Methylhex-4-enoyl-CoA + Acetyl-CoA, EC 2.3.1.16
   7-Methyl-3-oxo-6-octenoyl-CoA + CoA <-> Acetyl-CoA + 5-Methylhex-4-enoyl-CoA  (peroxisome)
   Genes: EGV97950_1 or EGW00823_1 or EGV95843_1 or EGW05870_1

6. 5-Methyl-3-oxo-4-hexenoyl-CoA + CoA <=> 3-Methylcrotonyl-CoA + Acetyl-CoA, EC 2.3.1.16
   5-Methyl-3-oxo-4-hexenoyl-CoA + CoA <-> 3-Methylcrotonyl-CoA + Acetyl-CoA  (peroxisome)
   Genes: EGW00823_1 or EGW05870_1 or EGV97950_1 or EGV95843_1

7. (2E)-5-Methylhexa-2,4-dienoyl-CoA + H2O <=> 3-Hydroxy-5-methylhex-4-enoyl-CoA, EC 4.2.1.17
   (2E)-5-Methylhexa-2,4-dienoyl-CoA + H2O <-> 3-Hydroxy-5-methylhex-4-enoyl-CoA  (mitochondria)
   Genes: EGW10076_1 or EGV95842_1 or EGV95900_1 or EGW11463_1

8. 3-Hydroxy-5-methylhex-4-enoyl-CoA + NAD+ <=> 5-Methyl-3-oxo-4-hexenoyl-CoA + NADH + H+, EC 1.1.1.35
   3-Hydroxy-5-methylhex-4-enoyl-CoA + NAD+ <-> 5-Methyl-3-oxo-4-hexenoyl-CoA + H+ + NADH  (mitochondria)
   Genes: EGV95842_1 or EGV91467_1 or EGV95900_1 or EGW02330_1

9. (2E)-5-Methylhexa-2,4-dienoyl-CoA + H2O <=> 3-Hydroxy-5-methylhex-4-enoyl-CoA, EC 4.2.1.17
   H2O + (2E)-5-Methylhexa-2,4-dienoyl-CoA <-> 3-Hydroxy-5-methylhex-4-enoyl-CoA  (peroxisome)
   Genes: EGW11463_1 or EGV95900_1 or EGV95842_1 or EGW10076_1

10. 3-Hydroxy-5-methylhex-4-enoyl-CoA + NAD+ <=> 5-Methyl-3-oxo-4-hexenoyl-CoA + NADH + H+, EC 1.1.1.35
   NAD+ + 3-Hydroxy-5-methylhex-4-enoyl-CoA <-> 5-Methyl-3-oxo-4-hexenoyl-CoA + NADH + H+  (peroxisome)
   Genes: EGV91467_1 or EGV95842_1 or EGV95900_1 or EGW02330_1

11. (2E)-5-Methylhexa-2,4-dienoyl-CoA + H2O <=> 3-Hydroxy-5-methylhex-4-enoyl-CoA
   (2E)-5-Methylhexa-2,4-dienoyl-CoA + H2O <-> 3-Hydroxy-5-methylhex-4-enoyl-CoA  (cytoplasmic)

12. 3-Hydroxy-5-methylhex-4-enoyl-CoA + NAD+ <=> 5-Methyl-3-oxo-4-hexenoyl-CoA + NADH + H+
   3-Hydroxy-5-methylhex-4-enoyl-CoA + NAD+ <-> 5-Methyl-3-oxo-4-hexenoyl-CoA + NADH + H+  (cytoplasmic)

Subsystem: Geraniol degradation